One subsystem of Pseudomonas_aeruginosa_F34365_SEED_model (liaochen1988/Source_code_for_Pseudomonas_Metabolomics_Paper), a genome-scale metabolic model of Pseudomonas aeruginosa: 7 reactions and 8 genes.
The model file names no subsystems; reactions are grouped by the subsystem or pathway that their identifiers have in BiGG, VMH, KEGG or MetaCyc, so a group may be only a fragment of its pathway.

- Palmitoyl-CoA + Retinol <=> CoA + Retinol palmitate in the cytosol_0. Palmitoyl-CoA:retinol O-acyltransferase (EC 2.3.1.76), encoded by fig|287.6616.peg.4520.
- O2 + beta-Carotene <=> 2 Retinal in the cytosol_0. beta-Carotene:oxygen 15,15'-oxidoreductase (bond-cleaving) (EC 1.13.11.63, 1.14.99.36), encoded by fig|287.6616.peg.4605.
- NAD + Retinol <=> NADH + H+ + Retinal in the cytosol_0. Retinol:NAD+ oxidoreductase (EC 1.1.1.1, 1.1.1.105), encoded by fig|287.6616.peg.5702 or fig|287.6616.peg.3212 or fig|287.6616.peg.2894 or fig|287.6616.peg.4155 or fig|287.6616.peg.5952.
- H2O + NAD + Retinal <=> NADH + 2 H+ + Tretin M in the cytosol_0. retinal:NAD+ oxidoreductase (EC 1.2.1.36), encoded by fig|287.6616.peg.888.
- Retinol + Acyl-CoA <=> CoA + H+ + Retinyl ester in the cytosol_0. Acyl-CoA:retinol O-acyltransferase (EC 2.3.1.76), encoded by fig|287.6616.peg.4520.
- Palmitoyl-CoA + 11-cis-Retinol <=> CoA + 11-cis-Retinyl palmitate in the cytosol_0. Palmitoyl-CoA:retinol O-acyltransferase (EC 2.3.1.76), encoded by fig|287.6616.peg.4520.
- H2O + NAD + 9-cis-Retinal <=> NADH + 2 H+ + 9-cis-Retinoic acid in the cytosol_0. retinal:NAD+ oxidoreductase (EC 1.2.1.36), encoded by fig|287.6616.peg.888.

Genes: fig|287.6616.peg.4520, fig|287.6616.peg.4605, fig|287.6616.peg.5702, fig|287.6616.peg.3212, fig|287.6616.peg.2894, fig|287.6616.peg.4155, fig|287.6616.peg.5952, fig|287.6616.peg.888

Subsystem: Retinol metabolism